A KEGG organism pathway
Organism: Frankia casuarinae (Prokaryotes > Bacteria > Actinomycetota > Frankia) (part 7 of 7)
Derived from the reference map by orthology, which does not show that the pathway is active here.

Further reactions:
- 3-Oxopimeloyl-CoA <=> Glutaryl-CoA. 3-Oxopimeloyl-CoA + CoA <=> Glutaryl-CoA + Acetyl-CoA (R05586, EC 2.3.1.16). Catalysed by acetyl-CoA acyltransferase: Francci3_1330, Francci3_2997.
- Biotin <=> Biotinyl-5'-AMP. ATP + Biotin <=> Diphosphate + Biotinyl-5'-AMP (R01074, EC 6.3.4.15). Catalysed by BirA family transcriptional regulator, biotin operon repressor / biotin---[acetyl-CoA-carboxylase] ligase: Francci3_0701.
- Biotinyl-5'-AMP <=> Holo-[carboxylase]. Biotinyl-5'-AMP + Apo-[carboxylase] <=> AMP + Holo-[carboxylase] (R05145, EC 6.3.4.15). Catalysed by BirA family transcriptional regulator, biotin operon repressor / biotin---[acetyl-CoA-carboxylase] ligase: Francci3_0701.
- Urea <=> HCO3-. Urea + 2 H2O <=> HCO3- + 2 Ammonia (R13420, EC 3.5.1.5). Catalysed by urease subunit alpha: Francci3_0832; urease subunit beta: Francci3_0833; urease subunit gamma: Francci3_0834.
- HCO3- <=> CO2. HCO3- + H+ <=> CO2 + H2O (R10092, EC 4.2.1.1). Catalysed by carbonic anhydrase: Francci3_0216, Francci3_0708, Francci3_3245.
- ADP-glucose <=> alpha-Maltose 1-phosphate. ADP-glucose + D-Glucose 1-phosphate <=> ADP + alpha-Maltose 1-phosphate (R11530, EC 2.4.1.342). Catalysed by alpha-maltose-1-phosphate synthase: Francci3_1668.
- alpha-Maltose 1-phosphate <=> Amylose. alpha-Maltose 1-phosphate + Amylose(n) <=> Orthophosphate + Amylose(n+2) (R09994, EC 2.4.99.16). Catalysed by starch synthase (maltosyl-transferring): Francci3_3678.
- Starch <=> Dextrin. Starch <=> Dextrin + Maltose (R02112, EC 3.2.1.1). Catalysed by maltose alpha-D-glucosyltransferase / alpha-amylase: Francci3_3679.
- Maltodextrin <=> Maltose. Maltodextrin + H2O <=> Maltose (R11262, EC 3.2.1.1). Catalysed by maltose alpha-D-glucosyltransferase / alpha-amylase: Francci3_3679.
- Maltose <=> D-Glucose. Maltose + H2O <=> 2 D-Glucose (R00028, EC 3.2.1.20). Catalysed by alpha-glucosidase: Francci3_1150.
- Maltose <=> alpha,alpha-Trehalose (R01557, EC 5.4.99.16). Catalysed by maltose alpha-D-glucosyltransferase / alpha-amylase: Francci3_3679.
- Maltose <=> D-Glucose. Amylose + n D-Glucose <=> n Maltose (R05196, EC 2.4.1.25). Catalysed by 4-alpha-glucanotransferase: Francci3_1157.
- Maltose <=> alpha-Maltose 1-phosphate. ATP + Maltose <=> ADP + alpha-Maltose 1-phosphate (R09945, EC 2.7.1.175). Catalysed by maltokinase: Francci3_3680.
- 4a-Hydroxytetrahydrobiopterin <=> Dihydrobiopterin. 4a-Hydroxytetrahydrobiopterin <=> Dihydrobiopterin + H2O (R04734, EC 4.2.1.96). Catalysed by 4a-hydroxytetrahydrobiopterin dehydratase: Francci3_1815, Francci3_1826, Francci3_1828, Francci3_3867, Francci3_4089.
- L-2,4-Diaminobutanoate <=> 1,3-Diaminopropane. L-2,4-Diaminobutanoate <=> 1,3-Diaminopropane + CO2 (R07650, EC 4.1.1.86). Catalysed by L-2,4-diaminobutyrate decarboxylase: Francci3_2711, Francci3_4055.
- Reduced FMN <=> FMN. Reduced FMN + NADP+ <=> FMN + NADPH + H+ (R05706, EC 1.5.1.38). Catalysed by FMN reductase: Francci3_3454.
- Reduced FMN <=> Dimethylbenzimidazole. Reduced FMN + Oxygen <=> Dimethylbenzimidazole + D-Erythrose 4-phosphate + H2O (R09083, EC 1.13.11.79). Catalysed by 5,6-dimethylbenzimidazole synthase: Francci3_2878.
- Reduced FMN <=> Prenylated FMNH2. Dimethylallyl phosphate + Reduced FMN <=> Prenylated FMNH2 + Orthophosphate (R11225, EC 2.5.1.129). Catalysed by flavin prenyltransferase: Francci3_0517.
- 5-Oxoproline <=> L-Glutamate. ATP + 5-Oxoproline + 2 H2O <=> ADP + Orthophosphate + L-Glutamate (R00251, EC 3.5.2.9). Catalysed by 5-oxoprolinase (ATP-hydrolysing) subunit A: Francci3_2973.
- Propanoate <=> Propanoyl-CoA. ATP + Propanoate + CoA <=> AMP + Diphosphate + Propanoyl-CoA (R00925, EC 6.2.1.1). Catalysed by acetyl-CoA synthetase: Francci3_3663, Francci3_4026.
- Propanoate <=> Propanoyl phosphate. ATP + Propanoate <=> ADP + Propanoyl phosphate (R01353, EC 2.7.2.1). Catalysed by acetate kinase: Francci3_3545.
- D-Tagatose 6-phosphate <=> D-Tagatose 1,6-bisphosphate. D-Tagatose 6-phosphate + ATP <=> D-Tagatose 1,6-bisphosphate + ADP (R03236, EC 2.7.1.11). Catalysed by 6-phosphofructokinase 1: Francci3_2843; ATP-dependent phosphofructokinase / diphosphate-dependent phosphofructokinase: Francci3_3085.
- D-Tagatose 6-phosphate <=> D-Tagatose 1,6-bisphosphate. CTP + D-Tagatose 6-phosphate <=> CDP + D-Tagatose 1,6-bisphosphate (R03237, EC 2.7.1.11). Catalysed by 6-phosphofructokinase 1: Francci3_2843.
- D-Tagatose 6-phosphate <=> D-Tagatose 1,6-bisphosphate. UTP + D-Tagatose 6-phosphate <=> UDP + D-Tagatose 1,6-bisphosphate (R03238, EC 2.7.1.11). Catalysed by 6-phosphofructokinase 1: Francci3_2843.
- D-Tagatose 6-phosphate <=> D-Tagatose 1,6-bisphosphate. ITP + D-Tagatose 6-phosphate <=> IDP + D-Tagatose 1,6-bisphosphate (R03239, EC 2.7.1.11). Catalysed by 6-phosphofructokinase 1: Francci3_2843.
- myo-Inositol 4-phosphate <=> myo-Inositol. myo-Inositol 4-phosphate + H2O <=> myo-Inositol + Orthophosphate (R01186, EC 3.1.3.25). Catalysed by myo-inositol-1(or 4)-monophosphatase: Francci3_1313.
- Putrescine <=> N-Acetylputrescine. Acetyl-CoA + Putrescine <=> CoA + N-Acetylputrescine (R01154, EC 2.3.1.57). Catalysed by diamine N-acetyltransferase: Francci3_0298, Francci3_2105.
- 3,4-Dihydroxymandelaldehyde <=> 3,4-Dihydroxyphenylethyleneglycol. 3,4-Dihydroxyphenylethyleneglycol + NAD+ <=> 3,4-Dihydroxymandelaldehyde + NADH + H+ (R04880, EC 1.1.1.1). Catalysed by alcohol dehydrogenase, propanol-preferring: Francci3_0264, Francci3_2945.
- N-Methylhydantoin <=> N-Carbamoylsarcosine. ATP + N-Methylhydantoin + 2 H2O <=> ADP + Orthophosphate + N-Carbamoylsarcosine (R03187, EC 3.5.2.14). Catalysed by N-methylhydantoinase A: Francci3_2507.
- L-Glutamate 5-semialdehyde <=> L-Glutamate. L-Glutamate 5-semialdehyde + NAD+ + H2O <=> L-Glutamate + NADH + H+ (R00245, EC 1.2.1.88). Catalysed by 1-pyrroline-5-carboxylate dehydrogenase: Francci3_2822.
- 3'-Phosphoadenylyl sulfate <=> Adenylyl sulfate. 3'-Phosphoadenylyl sulfate + H2O <=> Adenylyl sulfate + Orthophosphate (R00508, EC 3.1.3.7). Catalysed by 3'(2'), 5'-bisphosphate nucleotidase: Francci3_1340; bifunctional oligoribonuclease and PAP phosphatase NrnA: Francci3_3559.
- sn-Glycerol 3-phosphate <=> Glycerol. sn-Glycerol 3-phosphate + H2O <=> Glycerol + Orthophosphate (R00841, EC 3.1.3.21). Catalysed by glycerol-1-phosphatase: Francci3_3163.
- sn-Glycerol 3-phosphate <=> Glycerone phosphate. sn-Glycerol 3-phosphate + NAD+ <=> Glycerone phosphate + NADH + H+ (R00842, EC 1.1.1.94). Catalysed by glycerol-3-phosphate dehydrogenase (NAD(P)+): Francci3_3614.
- sn-Glycerol 3-phosphate <=> Glycerone phosphate. sn-Glycerol 3-phosphate + NADP+ <=> Glycerone phosphate + NADPH + H+ (R00844, EC 1.1.1.94). Catalysed by glycerol-3-phosphate dehydrogenase (NAD(P)+): Francci3_3614.
- sn-Glycerol 3-phosphate <=> Glycerol. ATP + Glycerol <=> ADP + sn-Glycerol 3-phosphate (R00847, EC 2.7.1.30). Catalysed by glycerol kinase: Francci3_1657.
- sn-Glycerol 3-phosphate <=> Glycerone phosphate. sn-Glycerol 3-phosphate + FAD <=> Glycerone phosphate + FADH2 (R00848, EC 1.1.5.3). Catalysed by glycerol-3-phosphate dehydrogenase: Francci3_0938, Francci3_0941.
- Acylglycerone phosphate <=> O-Alkylglycerone phosphate. Acylglycerone phosphate + Long-chain alcohol <=> O-Alkylglycerone phosphate + Long-chain acid anion (R04311, EC 2.5.1.26). Catalysed by alkyldihydroxyacetonephosphate synthase: Francci3_0943, Francci3_2658.
- 1,2-Diacyl-sn-glycerol <=> 3-D-Glucosyl-1,2-diacylglycerol. UDP-glucose + 1,2-Diacyl-sn-glycerol <=> UDP + 3-D-Glucosyl-1,2-diacylglycerol (R02689, EC 2.4.1.315). Catalysed by processive 1,2-diacylglycerol beta-glucosyltransferase: Francci3_0225.
- 3-D-Glucosyl-1,2-diacylglycerol <=> Diglucosyldiacylglycerol. 3-D-Glucosyl-1,2-diacylglycerol + UDP-glucose <=> Diglucosyldiacylglycerol + UDP (R04377, EC 2.4.1.315). Catalysed by processive 1,2-diacylglycerol beta-glucosyltransferase: Francci3_0225.
- CDP-diacylglycerol <=> Phosphatidylglycerophosphate. CDP-diacylglycerol + sn-Glycerol 3-phosphate <=> CMP + Phosphatidylglycerophosphate (R01801, EC 2.7.8.5). Catalysed by CDP-diacylglycerol---glycerol-3-phosphate 3-phosphatidyltransferase: Francci3_3539.
- CDP-diacylglycerol + Phosphatidylglycerol <=> Cardiolipin. Phosphatidylglycerol + CDP-diacylglycerol <=> Cardiolipin + CMP (R02030, EC 2.7.8.41). Catalysed by cardiolipin synthase (CMP-forming): Francci3_1462.
- D-Glucose 6-phosphate <=> D-Glucose. ATP + D-Glucose <=> ADP + D-Glucose 6-phosphate (R00299, EC 2.7.1.2). Catalysed by glucokinase: Francci3_3092, Francci3_3653.
- D-Glucose 6-phosphate <=> D-Fructose 6-phosphate (R00771, EC 5.3.1.9). Catalysed by glucose-6-phosphate isomerase: Francci3_0045; glucose/mannose-6-phosphate isomerase: Francci3_0753.
- D-Glucose 6-phosphate <=> 1D-myo-Inositol 3-phosphate (R07324, EC 5.5.1.4). Catalysed by myo-inositol-1-phosphate synthase: Francci3_4529.
- Cys-Gly <=> Glycine + L-Cysteine. Cys-Gly + H2O <=> L-Cysteine + Glycine (R00899, EC 3.4.11.1, 3.4.11.2). Catalysed by leucyl aminopeptidase: Francci3_3133, Francci3_3836; aminopeptidase N: Francci3_0968, Francci3_1160.
- R-S-Cysteinylglycine <=> S-Substituted L-cysteine. R-S-Cysteinylglycine + H2O <=> S-Substituted L-cysteine + Glycine (R04951, EC 3.4.11.1, 3.4.11.2). Catalysed by leucyl aminopeptidase: Francci3_3133, Francci3_3836; aminopeptidase N: Francci3_0968, Francci3_1160.
- Glutathione disulfide <=> Glutathione. Hydrogen peroxide + 2 Glutathione <=> Glutathione disulfide + 2 H2O (R00274, EC 1.11.1.9). Catalysed by glutathione peroxidase: Francci3_1059.
- Peptide <=> L-Proline. Peptide + H2O <=> L-Proline + Peptide (R00135, EC 3.4.11.5). Catalysed by proline iminopeptidase: Francci3_2191.
- L-Asparagine <=> L-Aspartate. ATP + L-Aspartate + L-Glutamine + H2O <=> AMP + Diphosphate + L-Asparagine + L-Glutamate (R00578, EC 6.3.5.4). Catalysed by asparagine synthase (glutamine-hydrolysing): Francci3_2910, Francci3_2986.
- ITP <=> IMP. ITP + H2O <=> IMP + Diphosphate (R00720, EC 3.6.1.66). Catalysed by XTP/dITP diphosphohydrolase: Francci3_0869, Francci3_2385.
- ITP <=> IDP. ATP + IDP <=> ADP + ITP (R00722, EC 2.7.4.6). Catalysed by nucleoside-diphosphate kinase: Francci3_1210.
- Ethanol <=> Acetaldehyde. Ethanol + NAD+ <=> Acetaldehyde + NADH + H+ (R00754, EC 1.1.1.1). Catalysed by alcohol dehydrogenase, propanol-preferring: Francci3_0264, Francci3_2945.
- Dolichyl phosphate D-mannose <=> GDP-mannose + Dolichyl phosphate. GDP-mannose + Dolichyl phosphate <=> GDP + Dolichyl phosphate D-mannose (R01009, EC 2.4.1.83). Catalysed by dolichol-phosphate mannosyltransferase: Francci3_0964, Francci3_2271.
- O-Acetyl-L-homoserine <=> L-Homocysteine. O-Acetyl-L-homoserine + Hydrogen sulfide <=> L-Homocysteine + Acetate (R01287, EC 2.5.1.49). Catalysed by O-acetylhomoserine (thiol)-lyase: Francci3_2830.
- Cob(I)alamin <=> Cobamide coenzyme. ATP + Cob(I)alamin <=> Triphosphate + Cobamide coenzyme (R01492, EC 2.5.1.17). Catalysed by cob(I)alamin adenosyltransferase: Francci3_3704; cob(I)alamin adenosyltransferase: Francci3_2298.
- Deoxycytidine <=> dCMP. dCMP + H2O <=> Deoxycytidine + Orthophosphate (R01664, EC 3.1.3.5). Catalysed by 5'-nucleotidase: Francci3_3889.
- Pyridoxal <=> Pyridoxamine. Pyridoxamine + H2O + Oxygen <=> Pyridoxal + Ammonia + Hydrogen peroxide (R01710, EC 1.4.3.5). Catalysed by pyridoxamine 5'-phosphate oxidase: Francci3_0079.
- Pyridoxal <=> Pyridoxine. Pyridoxine + Oxygen <=> Pyridoxal + Hydrogen peroxide (R01711, EC 1.4.3.5). Catalysed by pyridoxamine 5'-phosphate oxidase: Francci3_0079.
- O-Acetyl-L-homoserine <=> L-Homoserine. Acetyl-CoA + L-Homoserine <=> CoA + O-Acetyl-L-homoserine (R01776, EC 2.3.1.31). Catalysed by homoserine O-acetyltransferase/O-succinyltransferase: Francci3_2831; homoserine O-succinyltransferase/O-acetyltransferase: Francci3_2001.
- O-Acetyl-L-homoserine <=> L-Homocysteine. O-Acetyl-L-homoserine + Thiosulfate + Thioredoxin + H+ <=> L-Homocysteine + Sulfite + Thioredoxin disulfide + Acetate (R02026). Catalysed by cystathionine gamma-synthase: Francci3_0374; O-acetylhomoserine (thiol)-lyase: Francci3_2830.
- Nicotinamide-beta-riboside <=> Nicotinamide. Nicotinamide-beta-riboside + Orthophosphate <=> Nicotinamide + alpha-D-Ribose 1-phosphate (R02294, EC 2.4.2.1). Catalysed by purine-nucleoside phosphorylase: Francci3_0691.
- Nicotinamide-beta-riboside <=> Nicotinamide D-ribonucleotide. Nicotinamide D-ribonucleotide + H2O <=> Nicotinamide-beta-riboside + Orthophosphate (R02323, EC 3.1.3.5). Catalysed by 5'-nucleotidase: Francci3_3889.
- Nicotinamide D-ribonucleotide <=> NAD+. ATP + Nicotinamide D-ribonucleotide <=> Diphosphate + NAD+ (R00137, EC 2.7.7.18). Catalysed by nicotinate-nucleotide adenylyltransferase: Francci3_1232.
- Deoxycytidine <=> Deoxyuridine. Deoxycytidine + H2O <=> Deoxyuridine + Ammonia (R02485, EC 3.5.4.5). Catalysed by cytidine deaminase: Francci3_0684.
- Deoxyuridine <=> dUMP. dUMP + H2O <=> Deoxyuridine + Orthophosphate (R02102, EC 3.1.3.5). Catalysed by 5'-nucleotidase: Francci3_3889.
- Deoxyuridine <=> Uracil. Deoxyuridine + Orthophosphate <=> Uracil + 2-Deoxy-D-ribose 1-phosphate (R02484, EC 2.4.2.4, 2.4.2.1). Catalysed by thymidine phosphorylase: Francci3_0685; purine-nucleoside phosphorylase: Francci3_0691.
- beta-D-Fructose 6-phosphate <=> alpha-D-Glucose 6-phosphate. alpha-D-Glucose 6-phosphate <=> beta-D-Fructose 6-phosphate (R02740, EC 5.3.1.9). Catalysed by glucose-6-phosphate isomerase: Francci3_0045; glucose/mannose-6-phosphate isomerase: Francci3_0753.
- 2-Deoxy-D-ribose 5-phosphate <=> D-Glyceraldehyde 3-phosphate. 2-Deoxy-D-ribose 5-phosphate <=> D-Glyceraldehyde 3-phosphate + Acetaldehyde (R01066, EC 4.1.2.4). Catalysed by deoxyribose-phosphate aldolase: Francci3_0688.
- 3-Oxoacyl-[acyl-carrier protein] <=> (3R)-3-Hydroxyacyl-[acyl-carrier protein]. (3R)-3-Hydroxyacyl-[acyl-carrier protein] + NADP+ <=> 3-Oxoacyl-[acyl-carrier protein] + NADPH + H+ (R02767, EC 1.1.1.100). Catalysed by 3-oxoacyl-[acyl-carrier protein] reductase: Francci3_2119, Francci3_2849.
- UDP-N-acetylmuramoyl-L-alanine <=> UDP-N-acetylmuramoyl-L-alanyl-D-glutamate. ATP + UDP-N-acetylmuramoyl-L-alanine + D-Glutamate <=> ADP + Orthophosphate + UDP-N-acetylmuramoyl-L-alanyl-D-glutamate (R02783, EC 6.3.2.9). Catalysed by UDP-N-acetylmuramoylalanine--D-glutamate ligase: Francci3_1413.
- UDP-N-acetylmuramoyl-L-alanyl-gamma-D-glutamyl-L-lysine <=> UDPMurNAc(oyl-L-Ala-D-gamma-Glu-L-Lys-D-Ala-D-Ala). ATP + UDP-N-acetylmuramoyl-L-alanyl-gamma-D-glutamyl-L-lysine + D-Alanyl-D-alanine <=> ADP + Orthophosphate + UDPMurNAc(oyl-L-Ala-D-gamma-Glu-L-Lys-D-Ala-D-Ala) (R04573, EC 6.3.2.10). Catalysed by UDP-N-acetylmuramoyl-tripeptide--D-alanyl-D-alanine ligase: Francci3_1411.
- UDPMurNAc(oyl-L-Ala-D-gamma-Glu-L-Lys-D-Ala-D-Ala) <=> MurAc(oyl-L-Ala-D-gamma-Glu-L-Lys-D-Ala-D-Ala)-diphospho-undecaprenol. UDPMurNAc(oyl-L-Ala-D-gamma-Glu-L-Lys-D-Ala-D-Ala) + di-trans,poly-cis-Undecaprenyl phosphate <=> UMP + MurAc(oyl-L-Ala-D-gamma-Glu-L-Lys-D-Ala-D-Ala)-diphospho-undecaprenol (R05629, EC 2.7.8.13). Catalysed by phospho-N-acetylmuramoyl-pentapeptide-transferase: Francci3_1412.
- MurAc(oyl-L-Ala-D-gamma-Glu-L-Lys-D-Ala-D-Ala)-diphospho-undecaprenol <=> Undecaprenyl-diphospho-N-acetylmuramoyl-(N-acetylglucosamine)-L-alanyl-gamma-D-glutamyl-L-lysyl-D-alanyl-D-alanine. MurAc(oyl-L-Ala-D-gamma-Glu-L-Lys-D-Ala-D-Ala)-diphospho-undecaprenol + UDP-N-acetyl-alpha-D-glucosamine <=> Undecaprenyl-diphospho-N-acetylmuramoyl-(N-acetylglucosamine)-L-alanyl-gamma-D-glutamyl-L-lysyl-D-alanyl-D-alanine + UDP (R05662, EC 2.4.1.227). Catalysed by UDP-N-acetylglucosamine--N-acetylmuramyl-(pentapeptide) pyrophosphoryl-undecaprenol N-acetylglucosamine transferase: Francci3_1415.
- Undecaprenyl-diphospho-N-acetylmuramoyl-(N-acetylglucosamine)-L-alanyl-gamma-D-glutamyl-L-lysyl-D-alanyl-D-alanine <=> Undecaprenyl-diphospho-N-acetylmuramoyl-(N-acetylglucosamine)-L-alanyl-D-isoglutaminyl-L-lysyl-D-alanyl-D-alanine. ATP + Undecaprenyl-diphospho-N-acetylmuramoyl-(N-acetylglucosamine)-L-alanyl-gamma-D-glutamyl-L-lysyl-D-alanyl-D-alanine + Ammonia <=> ADP + Orthophosphate + Undecaprenyl-diphospho-N-acetylmuramoyl-(N-acetylglucosamine)-L-alanyl-D-isoglutaminyl-L-lysyl-D-alanyl-D-alanine (R05030, EC 6.3.5.13). Catalysed by lipid II isoglutaminyl synthase (glutamine-hydrolysing): Francci3_0283; lipid II isoglutaminyl synthase (glutamine-hydrolysing): Francci3_0282.
- XTP <=> Xanthosine 5'-phosphate. XTP + H2O <=> Xanthosine 5'-phosphate + Diphosphate (R02720, EC 3.6.1.66). Catalysed by XTP/dITP diphosphohydrolase: Francci3_0869, Francci3_2385.
- Pantetheine <=> Pantetheine 4'-phosphate. ATP + Pantetheine <=> ADP + Pantetheine 4'-phosphate (R02971, EC 2.7.1.33). Catalysed by type III pantothenate kinase: Francci3_4379.
- UDP-N-acetylmuramoyl-L-alanine <=> UDP-N-acetylmuramate. ATP + UDP-N-acetylmuramate + L-Alanine <=> ADP + Orthophosphate + UDP-N-acetylmuramoyl-L-alanine (R03193, EC 6.3.2.8). Catalysed by UDP-N-acetylmuramate--alanine ligase: Francci3_1417.
- O-Acetyl-L-homoserine <=> L-Cystathionine. O-Acetyl-L-homoserine + L-Cysteine <=> L-Cystathionine + Acetate (R03217, EC 2.5.1.48). Catalysed by cystathionine gamma-synthase: Francci3_0374.
- 3-Hydroxyphenylacetate <=> 3,4-Dihydroxyphenylacetate. 3-Hydroxyphenylacetate + Oxygen + NADH + H+ <=> 3,4-Dihydroxyphenylacetate + NAD+ + H2O (R03299, EC 1.14.14.9). Catalysed by 4-hydroxyphenylacetate 3-monooxygenase: Francci3_2770.
- 2-Carboxy-2,5-dihydro-5-oxofuran-2-acetate <=> 3-Carboxy-cis,cis-muconate (R03307, EC 5.5.1.2). Catalysed by 3-carboxy-cis,cis-muconate cycloisomerase: Francci3_0150.
- Carbamate <=> Carbamoyl phosphate. ATP + Carbamate <=> ADP + Carbamoyl phosphate (R01395, EC 6.3.5.5). Catalysed by carbamoyl-phosphate synthase large subunit: Francci3_3198; carbamoyl-phosphate synthase small subunit: Francci3_3199.
- D-Allose 6-phosphate <=> D-Allulose 6-phosphate (R09030, EC 5.3.1.6). Catalysed by ribose 5-phosphate isomerase B: Francci3_1162.
- L-Selenocysteine <=> L-Alanine + Hydrogen selenide. L-Selenocysteine + Reduced acceptor <=> Hydrogen selenide + L-Alanine + Acceptor (R03599, EC 4.4.1.16). Catalysed by cysteine desulfurase / selenocysteine lyase: Francci3_1664.
- Selenophosphoric acid <=> L-Selenocysteinyl-tRNA(Sec). L-Seryl-tRNA(Sec) + Selenophosphoric acid <=> L-Selenocysteinyl-tRNA(Sec) + Orthophosphate (R08219, EC 2.9.1.1). Catalysed by L-seryl-tRNA(Ser) seleniumtransferase: Francci3_0439.
- 5,6-Dihydroxyindole <=> Indole-5,6-quinone. 2 5,6-Dihydroxyindole + Oxygen <=> 2 Indole-5,6-quinone + 2 H2O (R04884, EC 1.14.18.1). Catalysed by tyrosinase: Francci3_0237.
- Phylloquinone <=> Phylloquinol. Phylloquinone + NADH + H+ <=> Phylloquinol + NAD+ (R03816, EC 1.6.5.2). Catalysed by NAD(P)H dehydrogenase (quinone): Francci3_2561.
- Glutaminyl-tRNA <=> L-Glutamyl-tRNA(Gln). Glutaminyl-tRNA + L-Glutamate + Orthophosphate + ADP <=> L-Glutamyl-tRNA(Gln) + L-Glutamine + ATP + H2O (R03905, EC 6.3.5.7). Catalysed by aspartyl-tRNA(Asn)/glutamyl-tRNA(Gln) amidotransferase subunit A: Francci3_3644; aspartyl-tRNA(Asn)/glutamyl-tRNA(Gln) amidotransferase subunit B: Francci3_3642; aspartyl-tRNA(Asn)/glutamyl-tRNA(Gln) amidotransferase subunit C: Francci3_3645.
- 2-Methylbut-2-enoyl-CoA <=> (S)-2-Methylbutanoyl-CoA. (S)-2-Methylbutanoyl-CoA + Acceptor <=> 2-Methylbut-2-enoyl-CoA + Reduced acceptor (R03172, EC 1.3.8.5, 1.3.8.7). Catalysed by acyl-CoA dehydrogenase: Francci3_3276; short-chain 2-methylacyl-CoA dehydrogenase: Francci3_2247.
- Phenylpropanoate <=> cis-3-(Carboxy-ethyl)-3,5-cyclo-hexadiene-1,2-diol. Phenylpropanoate + Oxygen + NADH + H+ <=> cis-3-(Carboxy-ethyl)-3,5-cyclo-hexadiene-1,2-diol + NAD+ (R06782, EC 1.14.12.19). Catalysed by 3-phenylpropionate/trans-cinnamate dioxygenase ferredoxin reductase component: Francci3_3074; 3-phenylpropionate/trans-cinnamate dioxygenase ferredoxin component: Francci3_1662.
- L-Selenocysteine <=> L-Selenocystathionine. O-Phosphorylhomoserine + L-Selenocysteine <=> L-Selenocystathionine + Orthophosphate (R04944, EC 2.5.1.48). Catalysed by cystathionine gamma-synthase: Francci3_0374.
- Selenohomocysteine <=> L-Selenomethionine. Selenohomocysteine + 5-Methyltetrahydropteroyltri-L-glutamate <=> L-Selenomethionine + Tetrahydropteroyltri-L-glutamate (R09365, EC 2.1.1.13, 2.1.1.14). Catalysed by 5-methyltetrahydrofolate--homocysteine methyltransferase: Francci3_0112; 5-methyltetrahydropteroyltriglutamate--homocysteine methyltransferase: Francci3_1991.
- L-Selenomethionine <=> Selenomethionyl-tRNA(Met). ATP + L-Selenomethionine + tRNA(Met) <=> AMP + Diphosphate + Selenomethionyl-tRNA(Met) (R04773, EC 6.1.1.10). Catalysed by methionyl-tRNA synthetase: Francci3_0491, Francci3_3273.
- L-Selenocysteine <=> L-Selenocystathionine. O-Succinyl-L-homoserine + L-Selenocysteine <=> L-Selenocystathionine + Succinate (R04946, EC 2.5.1.48). Catalysed by cystathionine gamma-synthase: Francci3_0374.
- trans-3-Chloroallyl aldehyde <=> trans-3-Chloro-2-propene-1-ol. trans-3-Chloro-2-propene-1-ol + NAD+ <=> trans-3-Chloroallyl aldehyde + NADH + H+ (R05233, EC 1.1.1.1). Catalysed by alcohol dehydrogenase, propanol-preferring: Francci3_0264, Francci3_2945.
- cis-3-Chloroallyl aldehyde <=> cis-3-Chloro-2-propene-1-ol. cis-3-Chloro-2-propene-1-ol + NAD+ <=> cis-3-Chloroallyl aldehyde + NADH + H+ (R05234, EC 1.1.1.1). Catalysed by alcohol dehydrogenase, propanol-preferring: Francci3_0264, Francci3_2945.
- cis-2-Chloro-4-carboxymethylenebut-2-en-1,4-olide <=> 2-Chloromaleylacetate. cis-2-Chloro-4-carboxymethylenebut-2-en-1,4-olide + H2O <=> 2-Chloromaleylacetate (R05511, EC 3.1.1.45). Catalysed by carboxymethylenebutenolidase: Francci3_0536, Francci3_2614.
- 4-Chlorocatechol <=> 5-Chloro-2-hydroxymuconic semialdehyde. 4-Chlorocatechol + Oxygen <=> 5-Chloro-2-hydroxymuconic semialdehyde (R05406, EC 1.13.11.2). Catalysed by catechol 2,3-dioxygenase: Francci3_0805.
- Cobalt-precorrin 3 <=> Cobalt-precorrin 4. Cobalt-precorrin 3 + S-Adenosyl-L-methionine <=> Cobalt-precorrin 4 + S-Adenosyl-L-homocysteine (R05809, EC 2.1.1.131). Catalysed by precorrin-2 C20-methyltransferase / precorrin-3B C17-methyltransferase: Francci3_1521.
- L-Allothreonine <=> Glycine. L-Allothreonine <=> Glycine + Acetaldehyde (R06171, EC 4.1.2.48). Catalysed by threonine aldolase: Francci3_0183.
- 4-Fluoromuconolactone <=> 2-Maleylacetate. 4-Fluoromuconolactone + H2O <=> 2-Maleylacetate + Hydrofluoric acid (R08121, EC 3.1.1.45). Catalysed by carboxymethylenebutenolidase: Francci3_0536, Francci3_2614.
- 7,9,12-Decaketide intermediate 4 <=> 7,9,12-Decaketide intermediate 5. 7,9,12-Decaketide intermediate 4 + NADPH + H+ <=> 7,9,12-Decaketide intermediate 5 + NADP+ (R09264, EC 1.1.1.-). Catalysed by ketoreductase: Francci3_4103, Francci3_4144, Francci3_4146.
- 1D-chiro-Inositol <=> 1-Keto-D-chiro-inositol. 1D-chiro-Inositol + NAD+ <=> 1-Keto-D-chiro-inositol + NADH + H+ (R09951, EC 1.1.1.369). Catalysed by myo-inositol 2-dehydrogenase / D-chiro-inositol 1-dehydrogenase: Francci3_3374.
- Propane <=> Propan-2-ol. Propane + NADH + H+ + Oxygen <=> Propan-2-ol + NAD+ + H2O (R10702, EC 1.14.13.227). Catalysed by propane 2-monooxygenase large subunit: Francci3_2520; propane 2-monooxygenase small subunit: Francci3_2518; propane monooxygenase reductase component: Francci3_2519; propane monooxygenase coupling protein: Francci3_2517.
- Propan-2-ol <=> Acetone. Propan-2-ol + NAD+ <=> Acetone + NADH + H+ (R10703, EC 1.1.1.-). Catalysed by NAD+-dependent secondary alcohol dehydrogenase Adh1: Francci3_2514.
- 2-Aminoethylphosphonate <=> (2-Amino-1-hydroxyethyl)phosphonate. 2-Aminoethylphosphonate + 2-Oxoglutarate + Oxygen <=> (2-Amino-1-hydroxyethyl)phosphonate + Succinate + CO2 (R10724, EC 1.14.11.46). Catalysed by 2-aminoethylphosphonate dioxygenase: Francci3_1994.
- (S)-2-Aminobutanoate <=> 2-Oxobutanoate. (S)-2-Aminobutanoate + 2-Oxoglutarate <=> 2-Oxobutanoate + L-Glutamate (R10991, EC 2.6.1.42). Catalysed by branched-chain amino acid aminotransferase: Francci3_3631.
- (S)-2-Aminobutanoate <=> gamma-L-Glutamyl-L-2-aminobutyrate. ATP + L-Glutamate + (S)-2-Aminobutanoate <=> ADP + Orthophosphate + gamma-L-Glutamyl-L-2-aminobutyrate (R10993, EC 6.3.2.2). Catalysed by glutamate---cysteine ligase: Francci3_4511.
- Acyl-[acyl-carrier protein] <=> Acyl phosphate. Acyl-[acyl-carrier protein] + Orthophosphate <=> Acyl phosphate + Acyl-carrier protein (R12240, EC 2.3.1.274). Catalysed by phosphate acyltransferase: Francci3_3602.
- Acyl-[acyl-carrier protein] + Malonyl-[acyl-carrier protein] <=> 3-Oxoacyl-[acyl-carrier protein] + CO2 + Acyl-carrier protein (R02768, EC 2.3.1.179). Catalysed by 3-oxoacyl-[acyl-carrier-protein] synthase II: Francci3_1934, Francci3_2596, Francci3_3484.

Other genes on the map:
- Francci3_1607: Delta-9 acyl-phospholipid desaturase [K00507; EC 1.14.19.1]
- Francci3_2261: Delta-9 acyl-phospholipid desaturase [K00507; EC 1.14.19.1]
- Francci3_3960: Delta-9 acyl-phospholipid desaturase [K00507; EC 1.14.19.1]
- Francci3_3713: ATP synthase F0 subcomplex A subunit [K02108]
- Francci3_3711: ATP synthase F0 subcomplex B subunit [K02109]
- Francci3_3712: ATP synthase F0 subcomplex C subunit [K02110]
- Francci3_3709: ATP synthase F1 subcomplex alpha subunit [K02111; EC 7.1.2.2, 7.2.2.1]
- Francci3_3707: ATP synthase F1 subcomplex beta subunit [K02112; EC 7.1.2.2, 7.2.2.1]
- Francci3_3710: ATP synthase F1 subcomplex delta subunit [K02113]
- Francci3_3706: H+-transporting two-sector ATPase, delta/epsilon subunit [K02114]
- Francci3_3708: ATP synthase F1 subcomplex gamma subunit [K02115]
- Francci3_2009: Cytochrome-c oxidase [K02274; EC 7.1.1.9]
- Francci3_2493: Cytochrome-c oxidase [K02274; EC 7.1.1.9]
- Francci3_3116: Cytochrome-c oxidase [K02274; EC 7.1.1.9]
- Francci3_3821: Cytochrome-c oxidase [K02274; EC 7.1.1.9]
- Francci3_3117: cytochrome c oxidase, subunit II [K02275; EC 7.1.1.9]
- Francci3_3108: Heme/copper-type cytochrome/quinol oxidase subunit 3-like [K02276; EC 7.1.1.9]
- Francci3_1409: peptidoglycan synthetase FtsI [K03587; EC 3.4.16.4]
- Francci3_0975: NADH dehydrogenase [K03885; EC 1.6.5.9]
- Francci3_3918: NADH dehydrogenase [K03885; EC 1.6.5.9]
- Francci3_3107: menaquinol-cytochrome c reductase cytochrome c1 subunit precursor [K03889; EC 7.1.1.8]
- Francci3_2490: menaquinol-cytochrome c reductase iron-sulfur subunit precursor [K03890; EC 7.1.1.8]
- Francci3_3106: menaquinol-cytochrome c reductase iron-sulfur subunit precursor [K03890; EC 7.1.1.8]
- Francci3_3105: menaquinol-cytochrome c reductase cytochrome b subunit precursor [K03891; EC 7.1.1.8]
- Francci3_4434: cell elongation-specific peptidoglycan D,D-transpeptidase [K05364]
- Francci3_1214: Peptidoglycan glycosyltransferase [K05515; EC 3.4.16.4]
- Francci3_0664: Serine-type D-Ala-D-Ala carboxypeptidase [K07258; EC 3.4.16.4]
- Francci3_4311: D-alanyl-D-alanine carboxypeptidase/D-alanyl-D-alanine-endopeptidase [K07259; EC 3.4.16.4, 3.4.21.-]

Name of this pathway: Metabolic pathways - Frankia casuarinae
KEGG pathway fra01100

Modules complete in this genome:
- Valine/isoleucine biosynthesis, pyruvate => valine / 2-oxobutanoate => isoleucine (M00019)
- Cysteine biosynthesis, serine => cysteine (M00021)
- C10-C20 isoprenoid biosynthesis, bacteria (M00364)
- C10-C20 isoprenoid biosynthesis, archaea (M00365)
- Histidine biosynthesis, PRPP => histidine (M00026)
- Ornithine biosynthesis, glutamate => ornithine (M00028)
- Adenine ribonucleotide biosynthesis, IMP => ADP,ATP (M00049)
- Guanine ribonucleotide biosynthesis, IMP => GDP,GTP (M00050)
- Pyrimidine ribonucleotide biosynthesis, UMP => UDP/UTP,CDP/CTP (M00052)
- beta-Oxidation, acyl-CoA synthesis (M00086)
- NADH:quinone oxidoreductase, prokaryotes (M00144)
- Succinate dehydrogenase, prokaryotes (M00149)
- Citrate cycle, first carbon oxidation, oxaloacetate => 2-oxoglutarate (M00010)
- Citrate cycle, second carbon oxidation, 2-oxoglutarate => oxaloacetate (M00011)
- Glycolysis, core module involving three-carbon compounds (M00002)
- Gluconeogenesis, oxaloacetate => fructose-6P (M00003)
- Pentose phosphate pathway (Pentose phosphate cycle) (M00004)
- PRPP biosynthesis, ribose-5P => PRPP (M00005)
- Pentose phosphate pathway, oxidative phase, glucose-6P => ribulose-5P (M00006)
- Glycolysis (Embden-Meyerhof pathway), glucose => pyruvate (M00001)
- NAD biosynthesis, aspartate => quinolinate => NAD (M00115)
- Pantothenate biosynthesis, valine/L-aspartate => pantothenate (M00119)
- Pentose phosphate pathway, non-oxidative phase, fructose-6P => ribose-5P (M00007)
- Citrate cycle (TCA cycle, Krebs cycle) (M00009)
- Proline biosynthesis, glutamate => proline (M00015)
- Lysine biosynthesis, succinyl-DAP pathway, aspartate => lysine (M00016)
- Threonine biosynthesis, aspartate => homoserine => threonine (M00018)
- Coenzyme A biosynthesis, pantothenate => CoA (M00120)
- Cobalamin biosynthesis, cobyrinate a,c-diamide => cobalamin (M00122)
- Biotin biosynthesis, pimeloyl-ACP/CoA => biotin (M00123)
- C5 isoprenoid biosynthesis, non-mevalonate pathway (M00096)
- Lycopene biosynthesis, geranylgeranyl-PP => lycopene (M00097)
- Propanoyl-CoA metabolism, propanoyl-CoA => succinyl-CoA (M00741)
- Type II polyketide backbone biosynthesis, acyl-CoA + malonyl-CoA => polyketide (M00778)
- Cytochrome bc1 complex respiratory unit (M00151)
- Cytochrome c oxidase, prokaryotes (M00155)
- UDP-Glc biosynthesis, Glc => UDP-Glc (M00549)
- Glycine cleavage system (M00621)
- UDP-Gal biosynthesis, Gal => UDP-Gal (M00554)
- Isoleucine biosynthesis, threonine => 2-oxobutanoate => isoleucine (M00570)
- F-type ATPase, prokaryotes and chloroplasts (M00157)
- Leucine biosynthesis, 2-oxoisovalerate => 2-oxoisocaproate (M00432)
- Fatty acid biosynthesis, initiation (M00082)
- Pyruvate oxidation, pyruvate => acetyl-CoA (M00307)
- Nitrogen fixation, nitrogen => ammonia (M00175)
- Arginine biosynthesis, ornithine => arginine (M00844)
- Glycogen degradation, glycogen => glucose-6P (M00855)
- dTDP-L-Rha biosynthesis, Glc-1P => dTDP-L-Rha (M00793)
- Glycogen biosynthesis, glucose-1P => glycogen/starch (M00854)
- Lipoic acid biosynthesis, plants and bacteria, octanoyl-ACP => dihydrolipoyl-E2/H (M00881)
- Proline degradation, proline => glutamate (M00970)
- UDP-GlcNAc biosynthesis, prokaryotes, Fru-6P => UDP-GlcNAc (M00909)
- Pyridoxal phosphate biosynthesis, R5P + glyceraldehyde-3P + glutamine => pyridoxal-P (M00916)
- Menaquinone biosynthesis, futalosine pathway (M00930)
- PreQ1 biosynthesis, GTP => 7-Aminomethyl-7-deazaguanine (M00988)
- Ergothioneine biosynthesis, bacteria, histidine => ergothioneine (M01062)
- GDP-D-Rha4N biosynthesis, Fru-6P => GDP-D-Rha4N (M01006)
- GDP-Man biosynthesis, Fru-6P => GDP-Man (M01000)

Related pathways:
- Glycolysis / Gluconeogenesis; Citrate cycle (TCA cycle); Pentose phosphate pathway; Pentose and glucuronate interconversions; Fructose and mannose metabolism; Galactose metabolism; Fatty acid biosynthesis; Fatty acid degradation; Ubiquinone and other terpenoid-quinone biosynthesis; Oxidative phosphorylation; Arginine biosynthesis; Purine metabolism; Pyrimidine metabolism; Alanine, aspartate and glutamate metabolism; Tetracycline biosynthesis; Glycine, serine and threonine metabolism; Monobactam biosynthesis; Cysteine and methionine metabolism; Valine, leucine and isoleucine degradation; Valine, leucine and isoleucine biosynthesis; Lysine biosynthesis; Lysine degradation; Arginine and proline metabolism; Carbapenem biosynthesis; Histidine metabolism; Tyrosine metabolism; Phenylalanine metabolism; Chlorocyclohexane and chlorobenzene degradation; Benzoate degradation; Fluorobenzoate degradation; Tryptophan metabolism; Phenylalanine, tyrosine and tryptophan biosynthesis; Novobiocin biosynthesis; Staurosporine biosynthesis; beta-Alanine metabolism; Taurine and hypotaurine metabolism; Phosphonate and phosphinate metabolism; Selenocompound metabolism; D-Amino acid metabolism; Glutathione metabolism; Starch and sucrose metabolism; Other types of O-glycan biosynthesis; Mannose type O-glycan biosynthesis; Amino sugar and nucleotide sugar metabolism; Streptomycin biosynthesis; Polyketide sugar unit biosynthesis; Acarbose and validamycin biosynthesis; O-Antigen nucleotide sugar biosynthesis; O-Antigen repeat unit biosynthesis; Exopolysaccharide biosynthesis; Peptidoglycan biosynthesis; Teichoic acid biosynthesis; Glycerolipid metabolism; Inositol phosphate metabolism; Glycerophospholipid metabolism; alpha-Linolenic acid metabolism; Pyruvate metabolism; Xylene degradation; Toluene degradation; Chloroalkane and chloroalkene degradation; Naphthalene degradation; Aminobenzoate degradation; Glyoxylate and dicarboxylate metabolism; Nitrotoluene degradation; Propanoate metabolism; Styrene degradation; Butanoate metabolism; C5-Branched dibasic acid metabolism; One carbon pool by folate; Methane metabolism; Carbon fixation by Calvin cycle; Other carbon fixation pathways; Thiamine metabolism; Riboflavin metabolism; Vitamin B6 metabolism; Nicotinate and nicotinamide metabolism; Pantothenate and CoA biosynthesis; Biotin metabolism; Lipoic acid metabolism; Folate biosynthesis; Porphyrin metabolism; Terpenoid backbone biosynthesis; Limonene degradation; Carotenoid biosynthesis; Pinene, camphor and geraniol degradation; Sesquiterpenoid and triterpenoid biosynthesis; Nitrogen metabolism; Sulfur metabolism; Caprolactam degradation; Biosynthesis of various other secondary metabolites; Biosynthesis of various antibiotics; Biosynthesis of unsaturated fatty acids; Biosynthesis of ansamycins; Biosynthesis of vancomycin group antibiotics; Biosynthesis of type II polyketide backbone; Biosynthesis of type II polyketide products; Biosynthesis of enediyne antibiotics
